# Microbial metabolism in diverse environments - Streptococcus pneumoniae TCH8431/19A (serotype 19A)
KEGG pathway snc01120
Organism: Streptococcus pneumoniae TCH8431/19A (serotype 19A) (Prokaryotes > Bacteria > Bacilli > Streptococcus)
Genes are placed on KEGG's reference pathway by orthology. The organism may not use every step.
Only part of this genome's gene assignments is listed here.
Class: Pathway map

[Pentose phosphate pathway, oxidative phase, glucose-6P => ribulose-5P (module M00006, complete in this genome)]
(1) beta-D-Glucose 6-phosphate <=> D-Glucono-1,5-lactone 6-phosphate. beta-D-Glucose 6-phosphate + NADP+ <=> D-Glucono-1,5-lactone 6-phosphate + NADPH + H+ (R02736, EC 1.1.1.363, 1.1.1.49). Catalysed by glucose-6-phosphate 1-dehydrogenase: zwf (HMPREF0837_11258). Alternatively: beta-D-Glucose 6-phosphate + NAD+ <=> D-Glucono-1,5-lactone 6-phosphate + NADH + H+ (R10907, EC 1.1.1.363). Catalysed by glucose-6-phosphate 1-dehydrogenase: zwf.
(2) D-Glucono-1,5-lactone 6-phosphate <=> 6-Phospho-D-gluconate. D-Glucono-1,5-lactone 6-phosphate + H2O <=> 6-Phospho-D-gluconate (R02035, EC 3.1.1.31). Catalysed by 6-phosphogluconolactonase: HMPREF0837_11739.
(3) 6-Phospho-D-gluconate <=> D-Ribulose 5-phosphate. 6-Phospho-D-gluconate + NADP+ <=> D-Ribulose 5-phosphate + CO2 + NADPH + H+ (R01528, EC 1.1.1.44). Catalysed by 6-phosphogluconate dehydrogenase: gnd (HMPREF0837_10672). Alternatively: 6-Phospho-D-gluconate + NAD+ <=> D-Ribulose 5-phosphate + CO2 + NADH + H+ (R10221, EC 1.1.1.343). Catalysed by 6-phosphogluconate dehydrogenase: gnd.

[Ascorbate degradation, ascorbate => D-xylulose-5P (module M00550, complete in this genome)]
(1) Ascorbate <=> L-Ascorbate 6-phosphate. Protein N(pi)-phospho-L-histidine + Ascorbate <=> Protein histidine + L-Ascorbate 6-phosphate (R07671, EC 2.7.1.194). Catalysed by ascorbate PTS system EIIA or EIIAB component: HMPREF0837_10032; ascorbate PTS system EIIB component: HMPREF0837_10033, HMPREF0837_10132.
(2) L-Ascorbate 6-phosphate <=> 3-Dehydro-L-gulonate 6-phosphate. Reaction R07677.
(3) 3-Dehydro-L-gulonate 6-phosphate <=> L-Xylulose 5-phosphate. 3-Dehydro-L-gulonate 6-phosphate + H+ <=> L-Xylulose 5-phosphate + CO2 (R07125, EC 4.1.1.85). Catalysed by 3-dehydro-L-gulonate-6-phosphate decarboxylase: pyrF (HMPREF0837_10031).
(4) L-Xylulose 5-phosphate <=> L-Ribulose 5-phosphate. L-Ribulose 5-phosphate <=> L-Xylulose 5-phosphate (R03244, EC 5.1.3.22). Catalysed by L-ribulose-5-phosphate 3-epimerase: HMPREF0837_10030.
(5) L-Ribulose 5-phosphate <=> D-Xylulose 5-phosphate (R05850, EC 5.1.3.4). Catalysed by L-ribulose-5-phosphate 4-epimerase: HMPREF0837_10029.

[Phosphate acetyltransferase-acetate kinase pathway, acetyl-CoA => acetate (module M00579, complete in this genome)]
(1) Acetyl-CoA <=> Acetyl phosphate. Acetyl-CoA + Orthophosphate <=> CoA + Acetyl phosphate (R00230, EC 2.3.1.8). Catalysed by phosphate acetyltransferase: pta (HMPREF0837_11383).
(2) Acetyl phosphate <=> Acetate. ATP + Acetate <=> ADP + Acetyl phosphate (R00315, EC 2.7.2.1). Catalysed by acetate kinase: ackA (HMPREF0837_10040).

[Pentose phosphate pathway (Pentose phosphate cycle) (module M00004, partly present)]
(1) beta-D-Glucose 6-phosphate <=> D-Glucono-1,5-lactone 6-phosphate. Reaction R02736 (zwf), as in step 1 of module M00006. Alternatively: Reaction R10907 (zwf), as in step 1 of module M00006.
(2) D-Glucono-1,5-lactone 6-phosphate <=> 6-Phospho-D-gluconate. Reaction R02035 (HMPREF0837_11739), as in step 2 of module M00006.
(3) 6-Phospho-D-gluconate <=> D-Ribulose 5-phosphate. Reaction R01528 (gnd), as in step 3 of module M00006. Alternatively: Reaction R10221 (gnd), as in step 3 of module M00006.
(4) D-Ribulose 5-phosphate <=> D-Xylulose 5-phosphate (R01529, EC 5.1.3.1). Catalysed by ribulose-phosphate 3-epimerase: rpe (HMPREF0837_12251).
(5) From the product of step 3: D-Ribulose 5-phosphate <=> D-Ribose 5-phosphate. D-Ribose 5-phosphate <=> D-Ribulose 5-phosphate (R01056, EC 5.3.1.6). Catalysed by ribose 5-phosphate isomerase A: rpiA (HMPREF0837_11665).
(6) D-Ribose 5-phosphate + D-Xylulose 5-phosphate <=> Sedoheptulose 7-phosphate + D-Glyceraldehyde 3-phosphate. Sedoheptulose 7-phosphate + D-Glyceraldehyde 3-phosphate <=> D-Ribose 5-phosphate + D-Xylulose 5-phosphate (R01641, EC 2.2.1.1). Catalysed by transketolase: tkt (HMPREF0837_10025), HMPREF0837_10129, HMPREF0837_10130, HMPREF0837_11853, HMPREF0837_11854.
(7) Sedoheptulose 7-phosphate + D-Glyceraldehyde 3-phosphate <=> D-Erythrose 4-phosphate + D-Fructose 6-phosphate. Reaction R08575.
(8) D-Erythrose 4-phosphate + D-Xylulose 5-phosphate <=> D-Fructose 6-phosphate + D-Glyceraldehyde 3-phosphate. D-Fructose 6-phosphate + D-Glyceraldehyde 3-phosphate <=> D-Erythrose 4-phosphate + D-Xylulose 5-phosphate (R01067, EC 2.2.1.1). Catalysed by transketolase: tkt, HMPREF0837_10129, HMPREF0837_10130, HMPREF0837_11853, HMPREF0837_11854.
(9) D-Fructose 6-phosphate <=> alpha-D-Glucose 6-phosphate. alpha-D-Glucose 6-phosphate <=> D-Fructose 6-phosphate (R13199, EC 5.3.1.9). Catalysed by glucose-6-phosphate isomerase: pgi (HMPREF0837_10068).
(10) alpha-D-Glucose 6-phosphate <=> beta-D-Glucose 6-phosphate (R02739, EC 5.3.1.9). Catalysed by glucose-6-phosphate isomerase: pgi.

[Reductive pentose phosphate cycle (Calvin cycle) (module M00165, partly present)]
(1) CO2 + D-Ribulose 1,5-bisphosphate <=> 3-Phospho-D-glycerate. Reaction R00024.
(2) 3-Phospho-D-glycerate <=> 3-Phospho-D-glyceroyl phosphate. ATP + 3-Phospho-D-glycerate <=> ADP + 3-Phospho-D-glyceroyl phosphate (R01512, EC 2.7.2.3). Catalysed by phosphoglycerate kinase: pgk (HMPREF0837_10794).
(3) 3-Phospho-D-glyceroyl phosphate <=> D-Glyceraldehyde 3-phosphate. D-Glyceraldehyde 3-phosphate + Orthophosphate + NAD+ <=> 3-Phospho-D-glyceroyl phosphate + NADH + H+ (R01061, EC 1.2.1.12). Catalysed by glyceraldehyde 3-phosphate dehydrogenase (phosphorylating): gap (HMPREF0837_10008).
(4) D-Glyceraldehyde 3-phosphate <=> Glycerone phosphate (R01015, EC 5.3.1.1). Catalysed by triosephosphate isomerase (TIM): tpiA (HMPREF0837_11810).
(5) D-Glyceraldehyde 3-phosphate + Glycerone phosphate <=> D-Fructose 1,6-bisphosphate. D-Fructose 1,6-bisphosphate <=> Glycerone phosphate + D-Glyceraldehyde 3-phosphate (R01068, EC 4.1.2.13). Catalysed by fructose-bisphosphate aldolase, class II: fba (HMPREF0837_10894).
(6) D-Fructose 1,6-bisphosphate <=> D-Fructose 6-phosphate. Reaction R00762.
(7) D-Fructose 6-phosphate + D-Glyceraldehyde 3-phosphate <=> D-Erythrose 4-phosphate + D-Xylulose 5-phosphate. Reaction R01067 (tkt, HMPREF0837_10129, HMPREF0837_10130, HMPREF0837_11853, HMPREF0837_11854), as in step 8 of module M00004.
(8) D-Erythrose 4-phosphate + Glycerone phosphate <=> Sedoheptulose 1,7-bisphosphate. Sedoheptulose 1,7-bisphosphate <=> Glycerone phosphate + D-Erythrose 4-phosphate (R01829, EC 4.1.2.13). Catalysed by fructose-bisphosphate aldolase, class II: fba.
(9) From the product of step 7: D-Erythrose 4-phosphate + D-Fructose 6-phosphate <=> Sedoheptulose 7-phosphate + D-Glyceraldehyde 3-phosphate. Reaction R08575.
(10) From the product of step 8: Sedoheptulose 1,7-bisphosphate <=> Sedoheptulose 7-phosphate. Reaction R01845.
(11) Sedoheptulose 7-phosphate + D-Glyceraldehyde 3-phosphate <=> D-Ribose 5-phosphate + D-Xylulose 5-phosphate. Reaction R01641 (tkt, HMPREF0837_10129, HMPREF0837_10130, HMPREF0837_11853, HMPREF0837_11854), as in step 6 of module M00004.
(12) D-Ribose 5-phosphate <=> D-Ribulose 5-phosphate. Reaction R01056 (rpiA), as in step 5 of module M00004.
(13) From the product of step 11: D-Xylulose 5-phosphate <=> D-Ribulose 5-phosphate. Reaction R01529 (rpe), as in step 4 of module M00004.
(14) D-Ribulose 5-phosphate <=> D-Ribulose 1,5-bisphosphate. Reaction R01523.

[Semi-phosphorylative Entner-Doudoroff pathway, gluconate => glycerate-3P (module M00308, partly present)]
(1) D-Gluconic acid <=> 2-Dehydro-3-deoxy-D-gluconate. Reaction R01538.
(2) 2-Dehydro-3-deoxy-D-gluconate <=> 2-Dehydro-3-deoxy-6-phospho-D-gluconate. ATP + 2-Dehydro-3-deoxy-D-gluconate <=> ADP + 2-Dehydro-3-deoxy-6-phospho-D-gluconate (R01541, EC 2.7.1.45). Catalysed by 2-dehydro-3-deoxygluconokinase: HMPREF0837_10621.
(3) 2-Dehydro-3-deoxy-6-phospho-D-gluconate <=> D-Glyceraldehyde 3-phosphate + Pyruvate (R05605, EC 4.1.2.14). Catalysed by 2-dehydro-3-deoxyphosphogluconate aldolase / (4S)-4-hydroxy-2-oxoglutarate aldolase: eda (HMPREF0837_10620).
(4) D-Glyceraldehyde 3-phosphate <=> 3-Phospho-D-glyceroyl phosphate. Reaction R01061 (gap), as in step 3 of module M00165.
(5) 3-Phospho-D-glyceroyl phosphate <=> 3-Phospho-D-glycerate. Reaction R01512 (pgk), as in step 2 of module M00165.

[Further reactions]
- Acetyl-CoA <=> Malonyl-CoA. ATP + Acetyl-CoA + HCO3- <=> ADP + Orthophosphate + Malonyl-CoA (R00742, EC 6.4.1.2). Catalysed by acetyl-CoA carboxylase, biotin carboxylase subunit: accC (HMPREF0837_10716); acetyl-CoA carboxylase carboxyl transferase subunit alpha: accA (HMPREF0837_10718); acetyl-CoA carboxylase carboxyl transferase subunit beta: accD (HMPREF0837_10717); acetyl-CoA carboxylase biotin carboxyl carrier protein: accB (HMPREF0837_10714).
- Catechol <=> 2-Hydroxymuconate semialdehyde. Catechol + Oxygen <=> 2-Hydroxymuconate semialdehyde (R00816, EC 1.13.11.2). Catalysed by catechol 2,3-dioxygenase: HMPREF0837_10355.
- 2-Hydroxymuconate <=> gamma-Oxalocrotonate (R03966, EC 5.3.2.6). Catalysed by 4-oxalocrotonate tautomerase: dmpI (HMPREF0837_11460).
- Acetaldehyde <=> Acetyl-CoA. Acetaldehyde + CoA + NAD+ <=> Acetyl-CoA + NADH + H+ (R00228, EC 1.2.1.10). Catalysed by acetaldehyde dehydrogenase / alcohol dehydrogenase: HMPREF0837_10020.
- 4-Methylcatechol <=> 2-Hydroxy-5-methyl-cis,cis-muconic semialdehyde. 4-Methylcatechol + Oxygen <=> 2-Hydroxy-5-methyl-cis,cis-muconic semialdehyde (R05295, EC 1.13.11.2). Catalysed by catechol 2,3-dioxygenase: HMPREF0837_10355.
- 2-Hydroxy-5-methyl-cis,cis-muconate <=> 2-Oxo-5-methyl-cis-muconate (R05389, EC 5.3.2.6). Catalysed by 4-oxalocrotonate tautomerase: dmpI.
- Phosphoenolpyruvate <=> Oxaloacetate. Orthophosphate + Oxaloacetate <=> H2O + Phosphoenolpyruvate + CO2 (R00345, EC 4.1.1.31). Catalysed by phosphoenolpyruvate carboxylase: ppc (HMPREF0837_11418).
- 2-Oxoglutarate <=> L-Glutamate. L-Glutamate + NADP+ + H2O <=> 2-Oxoglutarate + Ammonia + NADPH + H+ (R00248, EC 1.4.1.4). Catalysed by glutamate dehydrogenase (NADP+): HMPREF0837_11198.
- Glycine <=> L-Serine. 5,10-Methylenetetrahydrofolate + Glycine + H2O <=> Tetrahydrofolate + L-Serine (R00945, EC 2.1.2.1). Catalysed by glycine hydroxymethyltransferase: glyA (HMPREF0837_11454).
- D-Glycerate <=> 2-Phospho-D-glycerate. D-Glycerate + ATP <=> 2-Phospho-D-glycerate + ADP (R08572, EC 2.7.1.165). Catalysed by glycerate 2-kinase: HMPREF0837_11353.
- 2-Phospho-D-glycerate <=> Phosphoenolpyruvate. 2-Phospho-D-glycerate <=> Phosphoenolpyruvate + H2O (R00658, EC 4.2.1.11). Catalysed by enolase 1/2/3: eno (HMPREF0837_11351).
- Formate + Tetrahydrofolate <=> 10-Formyltetrahydrofolate. Tetrahydrofolate + Formate + ATP <=> ADP + Orthophosphate + 10-Formyltetrahydrofolate (R00943, EC 6.3.4.3). Catalysed by formate--tetrahydrofolate ligase: fhs (HMPREF0837_11271).
- 10-Formyltetrahydrofolate <=> 5,10-Methenyltetrahydrofolate. 5,10-Methenyltetrahydrofolate + H2O <=> 10-Formyltetrahydrofolate + H+ (R01655, EC 3.5.4.9). Catalysed by methylenetetrahydrofolate dehydrogenase (NADP+) / methenyltetrahydrofolate cyclohydrolase: folD (HMPREF0837_11667).
- 5,10-Methenyltetrahydrofolate <=> 5,10-Methylenetetrahydrofolate. 5,10-Methylenetetrahydrofolate + NADP+ <=> 5,10-Methenyltetrahydrofolate + NADPH (R01220, EC 1.5.1.5). Catalysed by methylenetetrahydrofolate dehydrogenase (NADP+) / methenyltetrahydrofolate cyclohydrolase: folD.
- 5,10-Methylenetetrahydrofolate <=> 5-Methyltetrahydrofolate. 5-Methyltetrahydrofolate + NAD+ <=> 5,10-Methylenetetrahydrofolate + NADH + H+ (R07168, EC 1.5.1.54). Catalysed by methylenetetrahydrofolate reductase (NADH): metF (HMPREF0837_10879).
- L-Aspartate <=> 4-Phospho-L-aspartate. ATP + L-Aspartate <=> ADP + 4-Phospho-L-aspartate (R00480, EC 2.7.2.4). Catalysed by aspartate kinase: HMPREF0837_10704.
- 4-Phospho-L-aspartate <=> L-Aspartate 4-semialdehyde. L-Aspartate 4-semialdehyde + Orthophosphate + NADP+ <=> 4-Phospho-L-aspartate + NADPH + H+ (R02291, EC 1.2.1.11). Catalysed by aspartate-semialdehyde dehydrogenase: asd (HMPREF0837_11463).
- D-Fructose 6-phosphate <=> D-Fructose 1,6-bisphosphate. ATP + D-Fructose 6-phosphate <=> ADP + D-Fructose 1,6-bisphosphate (R00756, EC 2.7.1.11). Catalysed by 6-phosphofructokinase 1: pfkA (HMPREF0837_11594).
- Pyruvate <=> Phosphoenolpyruvate. ATP + Pyruvate <=> ADP + Phosphoenolpyruvate (R00200, EC 2.7.1.40). Catalysed by pyruvate kinase: pyk (HMPREF0837_11593).
- Pyruvate <=> Acetyl-CoA. Pyruvate + CoA + NAD+ <=> Acetyl-CoA + CO2 + NADH + H+ (R00209, EC 1.2.1.104). Catalysed by pyruvate dehydrogenase E1 component subunit alpha: HMPREF0837_11331; pyruvate dehydrogenase E1 component subunit beta: HMPREF0837_11332; dihydrolipoyl dehydrogenase: lpdA (HMPREF0837_11334); pyruvate dehydrogenase E2 component (dihydrolipoyllysine-residue acetyltransferase): HMPREF0837_11333.
- Pyruvate <=> Acetyl-CoA. Acetyl-CoA + Formate <=> CoA + Pyruvate (R00212, EC 2.3.1.54). Catalysed by formate C-acetyltransferase: pflB (HMPREF0837_10754).
- 2-Oxoglutarate <=> Succinyl-CoA. 2-Oxoglutarate + CoA + NAD+ <=> Succinyl-CoA + CO2 + NADH + H+ (R08549, EC 1.2.1.105). Catalysed by dihydrolipoyl dehydrogenase: lpdA.
- D-Glyceraldehyde 3-phosphate <=> 3-Phospho-D-glycerate. D-Glyceraldehyde 3-phosphate + NADP+ + H2O <=> 3-Phospho-D-glycerate + NADPH + H+ (R01058, EC 1.2.1.9). Catalysed by glyceraldehyde-3-phosphate dehydrogenase (NADP+): HMPREF0837_11360.
- D-Ribose 5-phosphate <=> 5-Phospho-alpha-D-ribose 1-diphosphate. ATP + D-Ribose 5-phosphate <=> AMP + 5-Phospho-alpha-D-ribose 1-diphosphate (R01049, EC 2.7.6.1). Catalysed by ribose-phosphate pyrophosphokinase: prs (HMPREF0837_10315), prs (HMPREF0837_11388).
- L-Serine <=> O-Acetyl-L-serine. L-Serine + Acetyl-CoA <=> O-Acetyl-L-serine + CoA (R00586, EC 2.3.1.30). Catalysed by serine O-acetyltransferase: cysE (HMPREF0837_10882).
- Hydrogen sulfide + O-Acetyl-L-serine <=> Acetate + L-Cysteine. O-Acetyl-L-serine + Hydrogen sulfide <=> L-Cysteine + Acetate (R00897, EC 2.5.1.47). Catalysed by cysteine synthase: cysK (HMPREF0837_10224).
- L-Serine <=> 5,10-Methylenetetrahydromethanopterin. L-Serine + 5,6,7,8-Tetrahydromethanopterin <=> 5,10-Methylenetetrahydromethanopterin + Glycine + H2O (R09099, EC 2.1.2.1). Catalysed by glycine hydroxymethyltransferase: glyA.
- 2-Phospho-D-glycerate <=> 3-Phospho-D-glycerate (R01518, EC 5.4.2.11). Catalysed by 2,3-bisphosphoglycerate-dependent phosphoglycerate mutase: HMPREF0837_11898.
- alpha-D-Glucose 6-phosphate <=> beta-D-Fructose 6-phosphate (R02740, EC 5.3.1.9). Catalysed by glucose-6-phosphate isomerase: pgi.
- 2,3-Dihydroxytoluene <=> 2-Hydroxy-6-keto-2,4-heptadienoate. 2,3-Dihydroxytoluene + Oxygen <=> 2-Hydroxy-6-keto-2,4-heptadienoate (R04089, EC 1.13.11.2). Catalysed by catechol 2,3-dioxygenase: HMPREF0837_10355.
- L-Aspartate 4-semialdehyde <=> (2S,4S)-4-Hydroxy-2,3,4,5-tetrahydrodipicolinate. L-Aspartate 4-semialdehyde + Pyruvate <=> (2S,4S)-4-Hydroxy-2,3,4,5-tetrahydrodipicolinate + H2O (R10147, EC 4.3.3.7). Catalysed by 4-hydroxy-tetrahydrodipicolinate synthase: dapA (HMPREF0837_11462).
- Ammonia <=> L-Glutamine. ATP + L-Glutamate + Ammonia <=> ADP + Orthophosphate + L-Glutamine (R00253, EC 6.3.1.2). Catalysed by glutamine synthetase: glnA (HMPREF0837_10797).
- 3'-Phosphoadenylyl sulfate <=> Adenylyl sulfate. 3'-Phosphoadenylyl sulfate + H2O <=> Adenylyl sulfate + Orthophosphate (R00508, EC 3.1.3.7). Catalysed by bifunctional oligoribonuclease and PAP phosphatase NrnA: HMPREF0837_11202.
- O-Succinyl-L-homoserine + Hydrogen sulfide <=> L-Homocysteine + Succinate (R01288, EC 2.5.1.48). Catalysed by cystathionine gamma-synthase: HMPREF0837_11759.
- Carbamoyl phosphate <=> Ammonia + CO2. ATP + Ammonia + HCO3- <=> ADP + Carbamoyl phosphate + H2O (R00150, EC 2.7.2.2). Catalysed by carbamate kinase: arcC (HMPREF0837_10152).
- D-Glucose 1-phosphate <=> UDP-glucose. UTP + D-Glucose 1-phosphate <=> Diphosphate + UDP-glucose (R00289, EC 2.7.7.9). Catalysed by UTP--glucose-1-phosphate uridylyltransferase: galU (HMPREF0837_10089).
- UDP-glucose <=> UDP-glucuronate. UDP-glucose + H2O + 2 NAD+ <=> UDP-glucuronate + 2 NADH + 2 H+ (R00286, EC 1.1.1.22). Catalysed by UDPglucose 6-dehydrogenase: HMPREF0837_10450.
- O-Phospho-L-serine <=> L-Serine. O-Phospho-L-serine + H2O <=> L-Serine + Orthophosphate (R00582, EC 3.1.3.3). Catalysed by phosphoserine phosphatase: HMPREF0837_11355.
- Ethanol <=> Acetaldehyde. Ethanol + NAD+ <=> Acetaldehyde + NADH + H+ (R00754, EC 1.1.1.1). Catalysed by acetaldehyde dehydrogenase / alcohol dehydrogenase: HMPREF0837_10020; alcohol dehydrogenase, propanol-preferring: HMPREF0837_10600.
- D-Fructose 1-phosphate <=> Glycerone phosphate. D-Fructose 1-phosphate <=> Glycerone phosphate + D-Glyceraldehyde (R02568, EC 4.1.2.13). Catalysed by fructose-bisphosphate aldolase, class II: fba.
- D-Glucose 1-phosphate <=> alpha-D-Glucose. D-Glucose 1-phosphate + H2O <=> alpha-D-Glucose + Orthophosphate (R00947, EC 3.1.3.10). Catalysed by glucose-1-phosphatase: HMPREF0837_12169.
- alpha-D-Glucose <=> beta-D-Glucose (R01602, EC 5.1.3.3). Catalysed by aldose 1-epimerase: HMPREF0837_10354.
- beta-D-Glucose <=> beta-D-Glucose 6-phosphate. ATP + beta-D-Glucose <=> ADP + beta-D-Glucose 6-phosphate (R01600, EC 2.7.1.2). Catalysed by glucokinase: HMPREF0837_10960.
- alpha-D-Glucose <=> alpha-D-Glucose 6-phosphate. ATP + alpha-D-Glucose <=> ADP + alpha-D-Glucose 6-phosphate (R01786, EC 2.7.1.2). Catalysed by glucokinase: HMPREF0837_10960.
- D-Glucose 1-phosphate <=> alpha-D-Glucose 6-phosphate (R00959, EC 5.4.2.2). Catalysed by phosphoglucomutase: HMPREF0837_11732.
- Butanal <=> Butanoyl-CoA. Butanal + CoA + NAD+ <=> Butanoyl-CoA + NADH + H+ (R01172, EC 1.2.1.10). Catalysed by acetaldehyde dehydrogenase / alcohol dehydrogenase: HMPREF0837_10020.
- Benzoyl phosphate <=> Benzoate. Benzoyl phosphate + H2O <=> Benzoate + Orthophosphate (R01421, EC 3.6.1.7). Catalysed by acylphosphatase: HMPREF0837_12243.
- L-Homoserine <=> O-Phospho-L-homoserine. ATP + L-Homoserine <=> ADP + O-Phospho-L-homoserine (R01771, EC 2.7.1.39). Catalysed by homoserine kinase: thrB (HMPREF0837_11189).
- O-Phospho-L-homoserine <=> L-Threonine. O-Phospho-L-homoserine + H2O <=> L-Threonine + Orthophosphate (R01466, EC 4.2.3.1). Catalysed by threonine synthase: thrC (HMPREF0837_10063).
- L-Homoserine <=> L-Aspartate 4-semialdehyde. L-Homoserine + NAD+ <=> L-Aspartate 4-semialdehyde + NADH + H+ (R01773, EC 1.1.1.3). Catalysed by homoserine dehydrogenase: HMPREF0837_11188.
- L-Homoserine <=> L-Aspartate 4-semialdehyde. L-Homoserine + NADP+ <=> L-Aspartate 4-semialdehyde + NADPH + H+ (R01775, EC 1.1.1.3). Catalysed by homoserine dehydrogenase: HMPREF0837_11188.
- L-Homoserine <=> O-Succinyl-L-homoserine. Succinyl-CoA + L-Homoserine <=> CoA + O-Succinyl-L-homoserine (R01777, EC 2.3.1.46). Catalysed by homoserine O-succinyltransferase/O-acetyltransferase: metA (HMPREF0837_11812).
- L-Rhamnulose <=> L-Rhamnulose 1-phosphate. ATP + L-Rhamnulose <=> ADP + L-Rhamnulose 1-phosphate (R03014, EC 2.7.1.5). Catalysed by rhamnulokinase: HMPREF0837_10170.
- (S)-Lactate <=> Pyruvate. (S)-Lactate + NAD+ <=> Pyruvate + NADH + H+ (R00703, EC 1.1.1.27). Catalysed by L-lactate dehydrogenase: HMPREF0837_11282.
- N-Succinyl-LL-2,6-diaminoheptanedioate <=> LL-2,6-Diaminoheptanedioate. N-Succinyl-LL-2,6-diaminoheptanedioate + H2O <=> Succinate + LL-2,6-Diaminoheptanedioate (R02734, EC 3.5.1.18). Catalysed by succinyl-diaminopimelate desuccinylase: HMPREF0837_10461.
- meso-2,6-Diaminoheptanedioate <=> L-Lysine. meso-2,6-Diaminoheptanedioate <=> L-Lysine + CO2 (R00451, EC 4.1.1.20). Catalysed by diaminopimelate decarboxylase: HMPREF0837_12246.
- L-Fucose <=> L-Fuculose (R03163, EC 5.3.1.25, 5.3.1.3). Catalysed by L-fucose/D-arabinose isomerase: fucI (HMPREF0837_10161).
- L-Fuculose 1-phosphate <=> (S)-Lactaldehyde + Glycerone phosphate. L-Fuculose 1-phosphate <=> Glycerone phosphate + (S)-Lactaldehyde (R02262, EC 4.1.2.17). Catalysed by L-fuculose-phosphate aldolase: HMPREF0837_10169.
- D-Fructose <=> D-Fructose 1-phosphate. Protein N(pi)-phospho-L-histidine + D-Fructose <=> Protein histidine + D-Fructose 1-phosphate (R03232, EC 2.7.1.202). Catalysed by fructose PTS system EIIA component: HMPREF0837_11858; fructose PTS system EIIB component: HMPREF0837_11857; fructose PTS system EIIBC or EIIC component: HMPREF0837_11616, HMPREF0837_11856.
- D-Allulose 6-phosphate <=> D-Fructose 6-phosphate (R09031, EC 5.1.3.-). Catalysed by D-allulose-6-phosphate 3-epimerase: HMPREF0837_11855.
- 2,3,4,5-Tetrahydrodipicolinate <=> (2S,4S)-4-Hydroxy-2,3,4,5-tetrahydrodipicolinate. 2,3,4,5-Tetrahydrodipicolinate + NAD+ + H2O <=> (2S,4S)-4-Hydroxy-2,3,4,5-tetrahydrodipicolinate + NADH + H+ (R04198, EC 1.17.1.8). Catalysed by 4-hydroxy-tetrahydrodipicolinate reductase: dapB (HMPREF0837_11793).
- 2,3,4,5-Tetrahydrodipicolinate <=> (2S,4S)-4-Hydroxy-2,3,4,5-tetrahydrodipicolinate. 2,3,4,5-Tetrahydrodipicolinate + NADP+ + H2O <=> (2S,4S)-4-Hydroxy-2,3,4,5-tetrahydrodipicolinate + NADPH + H+ (R04199, EC 1.17.1.8). Catalysed by 4-hydroxy-tetrahydrodipicolinate reductase: dapB.
- 2,3,4,5-Tetrahydrodipicolinate <=> N-Succinyl-2-L-amino-6-oxoheptanedioate. Succinyl-CoA + 2,3,4,5-Tetrahydrodipicolinate + H2O <=> CoA + N-Succinyl-2-L-amino-6-oxoheptanedioate (R04365, EC 2.3.1.117). Catalysed by 2,3,4,5-tetrahydropyridine-2,6-dicarboxylate N-succinyltransferase: dapD (HMPREF0837_10093).
- 3-Sulfocatechol <=> 2-Hydroxymuconate. 3-Sulfocatechol + Oxygen + H2O <=> 2-Hydroxymuconate + Sulfite (R07795, EC 1.13.11.2). Catalysed by catechol 2,3-dioxygenase: HMPREF0837_10355.
- trans-3-Chloro-2-propene-1-ol <=> trans-3-Chloroallyl aldehyde. trans-3-Chloro-2-propene-1-ol + NAD+ <=> trans-3-Chloroallyl aldehyde + NADH + H+ (R05233, EC 1.1.1.1). Catalysed by acetaldehyde dehydrogenase / alcohol dehydrogenase: HMPREF0837_10020; alcohol dehydrogenase, propanol-preferring: HMPREF0837_10600.
- cis-3-Chloro-2-propene-1-ol <=> cis-3-Chloroallyl aldehyde. cis-3-Chloro-2-propene-1-ol + NAD+ <=> cis-3-Chloroallyl aldehyde + NADH + H+ (R05234, EC 1.1.1.1). Catalysed by acetaldehyde dehydrogenase / alcohol dehydrogenase: HMPREF0837_10020; alcohol dehydrogenase, propanol-preferring: HMPREF0837_10600.
- 3-Vinylcatechol <=> 2-Hydroxy-6-oxoocta-2,4,7-trienoate. 3-Vinylcatechol + Oxygen <=> 2-Hydroxy-6-oxoocta-2,4,7-trienoate (R05404, EC 1.13.11.2). Catalysed by catechol 2,3-dioxygenase: HMPREF0837_10355.
- 4-Chlorocatechol <=> 5-Chloro-2-hydroxymuconic semialdehyde. 4-Chlorocatechol + Oxygen <=> 5-Chloro-2-hydroxymuconic semialdehyde (R05406, EC 1.13.11.2). Catalysed by catechol 2,3-dioxygenase: HMPREF0837_10355.
- 1-Hydroxymethylnaphthalene <=> 1-Naphthaldehyde. 1-Hydroxymethylnaphthalene + NAD+ <=> 1-Naphthaldehyde + NADH + H+ (R06917, EC 1.1.1.1). Catalysed by acetaldehyde dehydrogenase / alcohol dehydrogenase: HMPREF0837_10020; alcohol dehydrogenase, propanol-preferring: HMPREF0837_10600.
- (2-Naphthyl)methanol <=> 2-Naphthaldehyde. (2-Naphthyl)methanol + NAD+ <=> 2-Naphthaldehyde + NADH + H+ (R06927, EC 1.1.1.1). Catalysed by acetaldehyde dehydrogenase / alcohol dehydrogenase: HMPREF0837_10020; alcohol dehydrogenase, propanol-preferring: HMPREF0837_10600.

[Other genes on the map]
- HMPREF0837_10168: RbsD\/FucU transport family protein [K02431; EC 5.1.3.29]

[Modules complete in this genome]
- Pentose phosphate pathway, oxidative phase, glucose-6P => ribulose-5P (M00006)
- Ascorbate degradation, ascorbate => D-xylulose-5P (M00550)
- Phosphate acetyltransferase-acetate kinase pathway, acetyl-CoA => acetate (M00579)
